Xenobiotics metabolism in Staphylococcus epidermidis VCU129
Subsystem of AGORA2 Staphylococcus epidermidis VCU129, a genome-scale metabolic model of Staphylococcus epidermidis VCU129, version 2.01. It holds 32 reactions and 31 genes.

1. alcophosphamide:NAD+ oxidoreductase (APOR)
   Aldophosphamide + H+ + NADH ⇌ Alcophosphamide + NAD+  (cytosol)
   Genes: SEVCU129_RS04370 or WP_002491060.1 or WP_002491563.1 or SEVCU129_RS06700

2. benzene-1,4-dicarboxylate, NADH:oxygen oxidoreductase (BDCOR)
   1,4-Benzenedicarboxylic acid + H+ + NADH + O2 → (3S,4R)-3,4-Dihydroxycyclohexa-1,5-diene-1,4-dicarboxylate + NAD+  (cytosol)
   Genes: WP_002491471.1

3. 2-carboxybenzaldehyde dehydrogenase (CBZALDDH)
   H2O + NAD+ + o-Formylbenzoic acid ⇌ 2 H+ + NADH + Phthalate  (cytosol)
   Genes: WP_002491002.1 or SEVCU129_RS10315

4. Acetyl-CoA:chloramphenicol O3-acetyltransferase (CHLAT)
   Acetyl-CoA + Chloramphenicol ⇌ Chloramphenicol 3-acetate + CoA  (cytosol)
   Genes: SEVCU129_RS01475 or WP_001831747.1

5. cis-3-Chloro-2-propene-1-ol:NAD+ oxidoreductase (CLPOR)
   cis-3-Chloro-2-propene-1-ol + NAD+ ⇌ cis-3-Chloroallyl aldehyde + H+ + NADH  (cytosol)
   Genes: SEVCU129_RS04370 or WP_002491060.1 or SEVCU129_RS06700 or WP_002491563.1

6. Cyromazine hydrolase (CMZNH)
   Cyclopropylmelamine + H2O + H+ ⇌ N-Cyclopropylammeline + Ammonium  (cytosol)
   Genes: SEVCU129_RS08095

7. N-Cyclopropylammeline Hydrolase (CPAMLNH)
   N-Cyclopropylammeline + H2O + H+ ⇌ N-Cyclopropylammelide + Ammonium  (cytosol)
   Genes: SEVCU129_RS08095

8. N-Cyclopropylammelide Hydrolase (CPALDH)
   N-Cyclopropylammelide + H2O + H+ ⇌ Cyanuric acid + Cyclopropylamine  (cytosol)
   Genes: SEVCU129_RS08095

9. Malonyl-CoA:3,4-dichloroaniline N-malonyltransferase (DCAMT)
   3,4-Dichloroaniline + Malonyl-CoA ⇌ N-(3,4-Dichlorophenyl)-malonamate + CoA  (cytosol)
   Genes: SEVCU129_RS10605

10. Dichloromethane chloride-lyase (chloride-hydrolysing) (DCMTHCL)
   Dichloromethane + H2O ⇌ 2 Hydrochloric Acid + formaldehyde  (cytosol)
   Genes: WP_002491624.1 or SEVCU129_RS01855

11. formaldehyde:NAD+ oxidoreductase (mycothiol-formylating) (FALDOR)
   formaldehyde + Mycothiol + NAD+ ⇌ H+ + NADH + S-Formylmycothiol  (cytosol)
   Genes: SEVCU129_RS10315 or WP_002491002.1

12. 5,6-dihydro-5-fluorouracil amidohydrolase (DHFUAH)
   5,6-Dihydro-5-fluorouracil + H2O ⇌ alpha-Fluoro-beta-ureidopropionic acid + H+  (cytosol)
   Genes: SEVCU129_RS08870 or SEVCU129_RS00905

13. 5-deoxy-5-fluorocytidine aminohydrolase (DOFCAH)
   5-Deoxy-5-fluorocytidine + H2O + H+ ⇌ 5-Deoxy-5-fluorouridine + Ammonium  (cytosol)
   Genes: SEVCU129_RS02335

14. ATP:5-fluorodeoxyuridine 5-phosphotransferase (FDOUPT)
   5-Fluorodeoxyuridine + ATP ⇌ 5-Fluorodeoxyuridine monophosphate + ADP  (cytosol)
   Genes: WP_001830609.1

15. 5-fluorouridine monophosphate:diphosphate phospho-alpha-D-ribosyl-transferase (FUMNPRT)
   5-Fluorouracil + H+ + 5-Phospho-alpha-D-ribose 1-diphosphate ⇌ 5-Fluorouridine monophosphate + Diphosphate  (cytosol)
   Genes: SEVCU129_RS02370 or WP_002446152.1

16. ATP:guanidinoethyyl-methyl-phosphate phosphotransferase (GEMPPT)
   ATP + Guanidinoethyl methyl phosphate ⇌ ADP + H+ + N-Phosphoguanidinoethyl methyl phosphate  (cytosol)
   Genes: SEVCU129_RS09005

17. Trichloroethanol:NAD+ Oxidoreductase (HMR_7038), EC 1.1.1.1
   Chloral Hydrate + H+ + NADH → Trichloroethanol + H2O + NAD+  (cytosol)
   Genes: SEVCU129_RS04370 or WP_002491060.1 or SEVCU129_RS06700 or WP_002491563.1

18. 4-Hydroxymethylsalicylaldehyde: NAD+ Oxidoreductase (HMSALDOR)
   2-Hydroxy-4-hydroxymethyl-benzaldehyde + H2O + NAD+ ⇌ 4-Hydroxymethylsalicylate + 2 H+ + NADH  (cytosol)
   Genes: SEVCU129_RS10315 or WP_002491002.1

19. 1-Hydroxy-2-naphthaldehyde: NAD+ Oxidoreductase (HNALDOR)
   1-Hydroxy-2-naphthaldehyde + H2O + NAD+ ⇌ 1-Hydroxy-2-naphthoate + 2 H+ + NADH  (cytosol)
   Genes: WP_002491002.1 or SEVCU129_RS10315

20. 4-hydroxy-5-phenyltetrahydro-1,3-oxazin-2-one:NAD+ oxidoreductase (HPTHOOR)
   4-Hydroxy-5-phenyltetrahydro-1,3-oxazin-2-one + NAD+ ⇌ 5-Phenyl-1,3-oxazinane-2,4-dione + H+ + NADH  (cytosol)
   Genes: WP_002491060.1 or SEVCU129_RS04370 or SEVCU129_RS06700 or WP_002491563.1

21. ATP:5-methyldeoxycytidine-5-phosphate phosphotransferase (MDOCPPT)
   ATP + Deoxy-5-methylcytidylate ⇌ 5-Methyldeoxycytidine diphosphate + ADP  (cytosol)
   Genes: pyrH [WP_002439511.1]

22. 3-Methylsalicylaldehyde: NAD+ Oxidoreductase (MSALDOR)
   H2O + 2-Hydroxy-3-methylbenzaldehyde + NAD+ ⇌ 3-Methylsalicylate + 2 H+ + NADH  (cytosol)
   Genes: WP_002491002.1 or SEVCU129_RS10315

23. 1-Naphthaldehyde: NAD+ Oxidoreductase (NPTHALDOR)
   1-Naphthaldehyde + H2O + NAD+ ⇌ alpha-Naphthoic acid + 2 H+ + NADH  (cytosol)
   Genes: SEVCU129_RS10315 or WP_002491002.1

24. 2-Naphthaldehyde: NAD+ Oxidoreductase (NPTHLTOR)
   2-Naphthaldehyde + H2O + NAD+ ⇌ beta-Naphthoic acid + 2 H+ + NADH  (cytosol)
   Genes: WP_002491002.1 or SEVCU129_RS10315

25. Penicillin hydrolase (PCNH)
   H2O + Penicillin ⇌ H+ + Penicilloic acid  (cytosol)
   Genes: SEVCU129_RS00905 or SEVCU129_RS08870

26. Pentanamide amidohydrolase (PENTAMH)
   H2O + Pentanamide ⇌ Valeric Acid + Ammonium  (cytosol)
   Genes: WP_002491475.1 or WP_002445907.1 or WP_002491153.1 or WP_002446594.1

27. Penicillin G Hydrolase (PNCLNH)
   H2O + Penicillin G → Benzylpenicilloic acid + H+  (cytosol)
   Genes: SEVCU129_RS00905 or SEVCU129_RS08870

28. 2-phenyl-1,3-propanediol monocarbamate:NAD+ oxidoreductase (PPDMCOR)
   2-Phenyl-1,3-propanediol monocarbamate + NAD+ ⇌ 3-Carbamoyl-2-phenylpropionaldehyde + H+ + NADH  (cytosol)
   Genes: SEVCU129_RS06700 or WP_002491563.1 or WP_002491060.1 or SEVCU129_RS04370

29. ATP:streptomycin 6-phosphotransferase (SMCNPT)
   ATP + Streptomycin ⇌ ADP + Streptomycin 6-phosphate  (cytosol)
   Genes: SEVCU129_RS04135 or SEVCU129_RS04140

30. trans-3-Chloro-2-propene-1-ol:NAD+ oxidoreductase (TCLPOR)
   NAD+ + trans-3-Chloro-2-propene-1-ol ⇌ H+ + NADH + trans-3-Chloroallyl aldehyde  (cytosol)
   Genes: SEVCU129_RS04370 or WP_002491060.1 or SEVCU129_RS06700 or WP_002491563.1

31. 6-thioinosine 5-monophosphate:NAD+ oxidoreductase (TIMNPOR)
   6-Thioinosine 5-monophosphate + H2O + NAD+ ⇌ 6-Thioxanthine 5-monophosphate + H+ + NADH  (cytosol)
   Genes: WP_002447706.1

32. ATP:viomycin O-phosphotransferase (VMCNPT)
   ATP + Viomycin ⇌ ADP + H+ + O-Phosphoviomycin  (cytosol)
   Genes: SEVCU129_RS09500 or WP_002491540.1 or WP_002490989.1